Phenylobacterium-zucineum (paromita98/RECONSTRUCTION-OF-GENOME-SCALE-METABOLIC-MODEL): oleate biosynthesis IV (anaerobic)
Organism: Phenylobacterium zucineum
57 reactions and 17 genes.

1. Dodecanoyl-[acyl-carrier protein]:malonyl-CoA C-acyltransferase(decarboxylating, oxoacyl- and enoyl-reducing), EC 2.3.1.86
   H+ + NADH + (2E)-Dodecenoyl-[acp] -> NAD + Dodecanoyl-ACP  (cytosol)
   Genes: NC_011144_1_1326487_1327887 or NC_011144_1_1526138_1527742 or NC_011144_1_2136896_2138434 or NC_011144_1_2306868_2308439 or NC_011144_1_23624_22857 or NC_011144_1_2389174_2390700 or NC_011144_1_2878991_2877495 or NC_011144_1_2881995_2880433 or NC_011144_1_3138353_3136779 or NC_011144_1_3489479_3490900 or NC_011144_1_3738703_3737072 or NC_011144_1_726438_727973
   KEGG R04724; MetaNetX MNXR109080

2. dodecanoyl-[acyl-carrier-protein]:malonyl-[acyl-carrier-protein] C-acyltransferase (decarboxylating), EC 2.3.1.179, 2.3.1.41
   H+ + Dodecanoyl-ACP + Malonyl-acyl-carrierprotein- -> CO2 + 3-oxotetradecanoyl-acp + ACP  (cytosol)
   Genes: NC_011144_1_1326487_1327887 or NC_011144_1_1526138_1527742 or NC_011144_1_1760695_1761966 or NC_011144_1_1866326_1865367 or NC_011144_1_2136896_2138434 or NC_011144_1_2306868_2308439 or NC_011144_1_2389174_2390700 or NC_011144_1_25168_23960 or NC_011144_1_2878991_2877495 or NC_011144_1_2881995_2880433 or NC_011144_1_3138353_3136779 or NC_011144_1_3489479_3490900 or NC_011144_1_3738703_3737072 or NC_011144_1_726438_727973
   KEGG R04726; MetaNetX MNXR109082

3. (3R)-3-Hydroxytetradecanoyl-[acyl-carrier-protein]:NADP+ oxidoreductase, EC 2.3.1.86
   NADP + HMA <-> H+ + NADPH + 3-oxotetradecanoyl-acp  (cytosol)
   Genes: NC_011144_1_1326487_1327887 or NC_011144_1_1526138_1527742 or NC_011144_1_1759508_1760245 or NC_011144_1_2136896_2138434 or NC_011144_1_2306868_2308439 or NC_011144_1_2389174_2390700 or NC_011144_1_2878991_2877495 or NC_011144_1_2881995_2880433 or NC_011144_1_3138353_3136779 or NC_011144_1_3489479_3490900 or NC_011144_1_3738703_3737072 or NC_011144_1_726438_727973
   KEGG R04566; MetaNetX MNXR94944

4. (3R)-3-Hydroxybutanoyl-[acyl-carrier-protein] hydro-lyase, EC 4.2.1.59, 4.2.1.58, 4.2.1.60, 4.2.1.61
   (R)-3-Hydroxybutanoyl-[acyl-carrier protein] -> H2O + But-2-enoyl-[acyl-carrier protein]  (cytosol)
   Genes: NC_011144_1_25713_25213
   KEGG R04428; MetaNetX MNXR94886

5. Butyryl-[acyl-carrier protein]:malonyl-CoA C-acyltransferase(decarboxylating, oxoacyl- and enoyl-reducing), EC 2.3.1.86
   H+ + NADH + But-2-enoyl-[acyl-carrier protein] -> NAD + Butyryl-ACP  (cytosol)
   Genes: NC_011144_1_1326487_1327887 or NC_011144_1_1526138_1527742 or NC_011144_1_2136896_2138434 or NC_011144_1_2306868_2308439 or NC_011144_1_23624_22857 or NC_011144_1_2389174_2390700 or NC_011144_1_2878991_2877495 or NC_011144_1_2881995_2880433 or NC_011144_1_3138353_3136779 or NC_011144_1_3489479_3490900 or NC_011144_1_3738703_3737072 or NC_011144_1_726438_727973
   KEGG R04429; MetaNetX MNXR108883

6. butyryl-[acyl-carrier protein]:malonyl-[acyl-carrier-protein] C-acyltransferase (decarboxylating), EC 2.3.1.179, 2.3.1.41
   H+ + Butyryl-ACP + Malonyl-acyl-carrierprotein- -> CO2 + 3-Oxohexanoyl-[acp] + ACP  (cytosol)
   Genes: NC_011144_1_1326487_1327887 or NC_011144_1_1526138_1527742 or NC_011144_1_1760695_1761966 or NC_011144_1_1866326_1865367 or NC_011144_1_2136896_2138434 or NC_011144_1_2306868_2308439 or NC_011144_1_2389174_2390700 or NC_011144_1_25168_23960 or NC_011144_1_2878991_2877495 or NC_011144_1_2881995_2880433 or NC_011144_1_3138353_3136779 or NC_011144_1_3489479_3490900 or NC_011144_1_3738703_3737072 or NC_011144_1_726438_727973
   KEGG R04952; MetaNetX MNXR109245

7. (3R)-3-Hydroxyhexanoyl-[acyl-carrier-protein]:NADP+ oxidoreductase, EC 2.3.1.86
   NADP + D-3-Hydroxyhexanoyl-[acp] <-> H+ + NADPH + 3-Oxohexanoyl-[acp]  (cytosol)
   Genes: NC_011144_1_1326487_1327887 or NC_011144_1_1526138_1527742 or NC_011144_1_1759508_1760245 or NC_011144_1_2136896_2138434 or NC_011144_1_2306868_2308439 or NC_011144_1_2389174_2390700 or NC_011144_1_2878991_2877495 or NC_011144_1_2881995_2880433 or NC_011144_1_3138353_3136779 or NC_011144_1_3489479_3490900 or NC_011144_1_3738703_3737072 or NC_011144_1_726438_727973
   KEGG R04953; MetaNetX MNXR94952

8. 3-hydroxyacyl-[acyl-carrier-protein] dehydratase (n-C4:0), EC 4.2.1.59, 4.2.1.58, 4.2.1.60, 4.2.1.61
   (R)-3-Hydroxyacyl-[acyl-carrier protein] <-> H2O + But-2-enoyl-[acyl-carrier protein]  (cytosol)
   Genes: NC_011144_1_25713_25213

9. (3R)-3-Hydroxybutanoyl-[acyl-carrier-protein] hydro-lyase, EC 2.3.1.86
   D-3-Hydroxyhexanoyl-[acp] <-> H2O + (2E)-Hexenoyl-[acp]  (cytosol)
   Genes: NC_011144_1_1326487_1327887 or NC_011144_1_1526138_1527742 or NC_011144_1_2136896_2138434 or NC_011144_1_2306868_2308439 or NC_011144_1_2389174_2390700 or NC_011144_1_25713_25213 or NC_011144_1_2878991_2877495 or NC_011144_1_2881995_2880433 or NC_011144_1_3138353_3136779 or NC_011144_1_3489479_3490900 or NC_011144_1_3738703_3737072 or NC_011144_1_726438_727973
   KEGG R04954; MetaNetX MNXR94887

10. Hexanoyl-[acyl-carrier protein]:malonyl-CoA C-acyltransferase(decarboxylating, oxoacyl- and enoyl-reducing), EC 2.3.1.86
   H+ + NADH + (2E)-Hexenoyl-[acp] -> NAD + Hexanoyl-ACP  (cytosol)
   Genes: NC_011144_1_1326487_1327887 or NC_011144_1_1526138_1527742 or NC_011144_1_2136896_2138434 or NC_011144_1_2306868_2308439 or NC_011144_1_23624_22857 or NC_011144_1_2389174_2390700 or NC_011144_1_2878991_2877495 or NC_011144_1_2881995_2880433 or NC_011144_1_3138353_3136779 or NC_011144_1_3489479_3490900 or NC_011144_1_3738703_3737072 or NC_011144_1_726438_727973
   KEGG R04955; MetaNetX MNXR109246

11. hexanoyl-[acyl-carrier protein]:malonyl-[acyl-carrier-protein] C-acyltransferase (decarboxylating), EC 2.3.1.179, 2.3.1.41
   H+ + Hexanoyl-ACP + Malonyl-acyl-carrierprotein- -> CO2 + 3-oxooctanoyl-acp + ACP  (cytosol)
   Genes: NC_011144_1_1326487_1327887 or NC_011144_1_1526138_1527742 or NC_011144_1_1760695_1761966 or NC_011144_1_1866326_1865367 or NC_011144_1_2136896_2138434 or NC_011144_1_2306868_2308439 or NC_011144_1_2389174_2390700 or NC_011144_1_25168_23960 or NC_011144_1_2878991_2877495 or NC_011144_1_2881995_2880433 or NC_011144_1_3138353_3136779 or NC_011144_1_3489479_3490900 or NC_011144_1_3738703_3737072 or NC_011144_1_726438_727973
   KEGG R04957; MetaNetX MNXR109248

12. (3R)-3-Hydroxyoctanoyl-[acyl-carrier-protein]:NADP+ oxidoreductase, EC 2.3.1.86
   NADP + (R)-3-Hydroxyoctanoyl-[acyl-carrier protein] <-> H+ + NADPH + 3-oxooctanoyl-acp  (cytosol)
   Genes: NC_011144_1_1326487_1327887 or NC_011144_1_1526138_1527742 or NC_011144_1_1759508_1760245 or NC_011144_1_2136896_2138434 or NC_011144_1_2306868_2308439 or NC_011144_1_2389174_2390700 or NC_011144_1_2878991_2877495 or NC_011144_1_2881995_2880433 or NC_011144_1_3138353_3136779 or NC_011144_1_3489479_3490900 or NC_011144_1_3738703_3737072 or NC_011144_1_726438_727973
   KEGG R04536; MetaNetX MNXR94953

13. (3R)-3-Hydroxypalmitoyl-[acyl-carrier-protein] hydro-lyase, EC 2.3.1.86
   R-3-hydroxypalmitoyl-acyl-carrierprotein- <-> H2O + (2E)-Hexadecenoyl-[acp]  (cytosol)
   Genes: NC_011144_1_1326487_1327887 or NC_011144_1_1526138_1527742 or NC_011144_1_2136896_2138434 or NC_011144_1_2306868_2308439 or NC_011144_1_2389174_2390700 or NC_011144_1_25713_25213 or NC_011144_1_2878991_2877495 or NC_011144_1_2881995_2880433 or NC_011144_1_3138353_3136779 or NC_011144_1_3489479_3490900 or NC_011144_1_3738703_3737072 or NC_011144_1_726438_727973
   KEGG R04544; MetaNetX MNXR94881

14. Hexadecanoyl-[acyl-carrier protein]:malonyl-CoA C-acyltransferase(decarboxylating, oxoacyl- and enoyl-reducing), EC 2.3.1.86
   H+ + NADH + (2E)-Hexadecenoyl-[acp] -> NAD + hexadecanoyl-acp  (cytosol)
   Genes: NC_011144_1_1326487_1327887 or NC_011144_1_1526138_1527742 or NC_011144_1_2136896_2138434 or NC_011144_1_2306868_2308439 or NC_011144_1_23624_22857 or NC_011144_1_2389174_2390700 or NC_011144_1_2878991_2877495 or NC_011144_1_2881995_2880433 or NC_011144_1_3138353_3136779 or NC_011144_1_3489479_3490900 or NC_011144_1_3738703_3737072 or NC_011144_1_726438_727973
   KEGG R04969; MetaNetX MNXR109258

15. trans hexadecenoyl-[acp] reductase, EC 1.3.1.9
   H+ + NADH + (2E)-Hexadecenoyl-[acp] -> NAD + Palmitoyl-ACP  (cytosol)
   Genes: NC_011144_1_23624_22857

16. 3-oxoacyl-[acyl-carrier-protein] synthase (n-C18:0), EC 2.3.1.179, 2.3.1.41
   H+ + Malonyl-acyl-carrierprotein- + Palmitoyl-ACP -> CO2 + ACP + 3-Oxooctadecanoyl-[acyl-carrier protein]  (cytosol)
   Genes: NC_011144_1_1760695_1761966 or NC_011144_1_25168_23960

17. 3-oxoacyl-[acyl-carrier-protein] reductase (n-C18:0), EC 1.1.1.100
   H+ + NADPH + 3-Oxooctadecanoyl-[acyl-carrier protein] <-> NADP + R-3-Hydroxyoctadecanoyl-acyl-carrierprotein-  (cytosol)
   Genes: NC_011144_1_1759508_1760245

18. 3-hydroxyacyl-[acyl-carrier-protein] dehydratase (n-C18:0), EC 4.2.1.59, 4.2.1.58, 4.2.1.60, 4.2.1.61
   R-3-Hydroxyoctadecanoyl-acyl-carrierprotein- -> H2O + trans-octadec-2-enoyl-[acyl-carrier protein]  (cytosol)
   Genes: NC_011144_1_25713_25213
   KEGG R07764; MetaNetX MNXR94883

19. (3R)-3-Hydroxybutanoyl-[acyl-carrier-protein] hydro-lyase, EC 2.3.1.86
   (R)-3-Hydroxyoctanoyl-[acyl-carrier protein] -> H2O + (2E)-Octenoyl-[acp]  (cytosol)
   Genes: NC_011144_1_1326487_1327887 or NC_011144_1_1526138_1527742 or NC_011144_1_2136896_2138434 or NC_011144_1_2306868_2308439 or NC_011144_1_2389174_2390700 or NC_011144_1_25713_25213 or NC_011144_1_2878991_2877495 or NC_011144_1_2881995_2880433 or NC_011144_1_3138353_3136779 or NC_011144_1_3489479_3490900 or NC_011144_1_3738703_3737072 or NC_011144_1_726438_727973
   KEGG R04537; MetaNetX MNXR94888

20. Octanoyl-[acyl-carrier protein]:malonyl-CoA C-acyltransferase(decarboxylating, oxoacyl- and enoyl-reducing), EC 2.3.1.86
   H+ + NADH + (2E)-Octenoyl-[acp] -> NAD + Octanoyl-ACP  (cytosol)
   Genes: NC_011144_1_1326487_1327887 or NC_011144_1_1526138_1527742 or NC_011144_1_2136896_2138434 or NC_011144_1_2306868_2308439 or NC_011144_1_23624_22857 or NC_011144_1_2389174_2390700 or NC_011144_1_2878991_2877495 or NC_011144_1_2881995_2880433 or NC_011144_1_3138353_3136779 or NC_011144_1_3489479_3490900 or NC_011144_1_3738703_3737072 or NC_011144_1_726438_727973
   KEGG R04958; MetaNetX MNXR109249

21. Octanoyl-[acyl-carrier protein]:malonyl-[acyl-carrier-protein] C-acyltransferase (decarboxylating), EC 2.3.1.179, 2.3.1.41
   H+ + Octanoyl-ACP + Malonyl-acyl-carrierprotein- -> CO2 + 3-oxodecanoyl-acp + ACP  (cytosol)
   Genes: NC_011144_1_1326487_1327887 or NC_011144_1_1526138_1527742 or NC_011144_1_1760695_1761966 or NC_011144_1_1866326_1865367 or NC_011144_1_2136896_2138434 or NC_011144_1_2306868_2308439 or NC_011144_1_2389174_2390700 or NC_011144_1_25168_23960 or NC_011144_1_2878991_2877495 or NC_011144_1_2881995_2880433 or NC_011144_1_3138353_3136779 or NC_011144_1_3489479_3490900 or NC_011144_1_3738703_3737072 or NC_011144_1_726438_727973
   KEGG R04960; MetaNetX MNXR109251

22. (3R)-3-Hydroxydecanoyl-[acyl-carrier-protein]:NADP+ oxidoreductase, EC 2.3.1.86
   H+ + NADPH + 3-oxodecanoyl-acp -> NADP + (R)-3-Hydroxydecanoyl-[acyl-carrier protein]  (cytosol)
   Genes: NC_011144_1_1326487_1327887 or NC_011144_1_1526138_1527742 or NC_011144_1_1759508_1760245 or NC_011144_1_2136896_2138434 or NC_011144_1_2306868_2308439 or NC_011144_1_2389174_2390700 or NC_011144_1_2878991_2877495 or NC_011144_1_2881995_2880433 or NC_011144_1_3138353_3136779 or NC_011144_1_3489479_3490900 or NC_011144_1_3738703_3737072 or NC_011144_1_726438_727973
   KEGG R04534; MetaNetX MNXR94941

23. (3R)-3-Hydroxybutanoyl-[acyl-carrier-protein] hydro-lyase, EC 2.3.1.86
   (R)-3-Hydroxydecanoyl-[acyl-carrier protein] <-> H2O + (2E)-Decenoyl-[acp]  (cytosol)
   Genes: NC_011144_1_1326487_1327887 or NC_011144_1_1526138_1527742 or NC_011144_1_2136896_2138434 or NC_011144_1_2306868_2308439 or NC_011144_1_2389174_2390700 or NC_011144_1_25713_25213 or NC_011144_1_2878991_2877495 or NC_011144_1_2881995_2880433 or NC_011144_1_3138353_3136779 or NC_011144_1_3489479_3490900 or NC_011144_1_3738703_3737072 or NC_011144_1_726438_727973
   KEGG R04535; MetaNetX MNXR94876

24. Decanoyl-[acyl-carrier protein]:malonyl-CoA C-acyltransferase(decarboxylating, oxoacyl- and enoyl-reducing), EC 2.3.1.86
   H+ + NADH + (2E)-Decenoyl-[acp] -> NAD + Decanoyl-ACP  (cytosol)
   Genes: NC_011144_1_1326487_1327887 or NC_011144_1_1526138_1527742 or NC_011144_1_2136896_2138434 or NC_011144_1_2306868_2308439 or NC_011144_1_23624_22857 or NC_011144_1_2389174_2390700 or NC_011144_1_2878991_2877495 or NC_011144_1_2881995_2880433 or NC_011144_1_3138353_3136779 or NC_011144_1_3489479_3490900 or NC_011144_1_3738703_3737072 or NC_011144_1_726438_727973
   KEGG R04961; MetaNetX MNXR109252

25. Decanoyl-[acyl-carrier protein]:malonyl-[acyl-carrier-protein] C-acyltransferase (decarboxylating), EC 2.3.1.179, 2.3.1.41
   H+ + Decanoyl-ACP + Malonyl-acyl-carrierprotein- -> CO2 + 3-oxododecanoyl-acp + ACP  (cytosol)
   Genes: NC_011144_1_1326487_1327887 or NC_011144_1_1526138_1527742 or NC_011144_1_1760695_1761966 or NC_011144_1_1866326_1865367 or NC_011144_1_2136896_2138434 or NC_011144_1_2306868_2308439 or NC_011144_1_2389174_2390700 or NC_011144_1_25168_23960 or NC_011144_1_2878991_2877495 or NC_011144_1_2881995_2880433 or NC_011144_1_3138353_3136779 or NC_011144_1_3489479_3490900 or NC_011144_1_3738703_3737072 or NC_011144_1_726438_727973
   KEGG R04963; MetaNetX MNXR109254

26. (3R)-3-Hydroxydodecanoyl-[acyl-carrier-protein]:NADP+ oxidoreductase, EC 2.3.1.86
   NADP + D-3-Hydroxydodecanoyl-[acp] <-> H+ + NADPH + 3-oxododecanoyl-acp  (cytosol)
   Genes: NC_011144_1_1326487_1327887 or NC_011144_1_1526138_1527742 or NC_011144_1_1759508_1760245 or NC_011144_1_2136896_2138434 or NC_011144_1_2306868_2308439 or NC_011144_1_2389174_2390700 or NC_011144_1_2878991_2877495 or NC_011144_1_2881995_2880433 or NC_011144_1_3138353_3136779 or NC_011144_1_3489479_3490900 or NC_011144_1_3738703_3737072 or NC_011144_1_726438_727973
   KEGG R04964; MetaNetX MNXR94942

27. (3R)-3-Hydroxypalmitoyl-[acyl-carrier-protein] hydro-lyase, EC 2.3.1.86
   HMA <-> H2O + (2E)-Tetradecenoyl-[acp]  (cytosol)
   Genes: NC_011144_1_1326487_1327887 or NC_011144_1_1526138_1527742 or NC_011144_1_2136896_2138434 or NC_011144_1_2306868_2308439 or NC_011144_1_2389174_2390700 or NC_011144_1_25713_25213 or NC_011144_1_2878991_2877495 or NC_011144_1_2881995_2880433 or NC_011144_1_3138353_3136779 or NC_011144_1_3489479_3490900 or NC_011144_1_3738703_3737072 or NC_011144_1_726438_727973
   KEGG R04568; MetaNetX MNXR94879

28. Tetradecanoyl-[acyl-carrier protein]:malonyl-CoA C-acyltransferase(decarboxylating, oxoacyl- and enoyl-reducing), EC 2.3.1.86
   H+ + NADH + (2E)-Tetradecenoyl-[acp] -> NAD + Myristoyl-ACP  (cytosol)
   Genes: NC_011144_1_1326487_1327887 or NC_011144_1_1526138_1527742 or NC_011144_1_2136896_2138434 or NC_011144_1_2306868_2308439 or NC_011144_1_23624_22857 or NC_011144_1_2389174_2390700 or NC_011144_1_2878991_2877495 or NC_011144_1_2881995_2880433 or NC_011144_1_3138353_3136779 or NC_011144_1_3489479_3490900 or NC_011144_1_3738703_3737072 or NC_011144_1_726438_727973
   KEGG R04966; MetaNetX MNXR109255

29. Tetradecanoyl-[acyl-carrier protein]:malonyl-[acyl-carrier-protein] C-acyltransferase (decarboxylating), EC 2.3.1.179, 2.3.1.41
   H+ + Myristoyl-ACP + Malonyl-acyl-carrierprotein- -> CO2 + 3-oxohexadecanoyl-acp + ACP  (cytosol)
   Genes: NC_011144_1_1326487_1327887 or NC_011144_1_1526138_1527742 or NC_011144_1_1760695_1761966 or NC_011144_1_1866326_1865367 or NC_011144_1_2136896_2138434 or NC_011144_1_2306868_2308439 or NC_011144_1_2389174_2390700 or NC_011144_1_25168_23960 or NC_011144_1_2878991_2877495 or NC_011144_1_2881995_2880433 or NC_011144_1_3138353_3136779 or NC_011144_1_3489479_3490900 or NC_011144_1_3738703_3737072 or NC_011144_1_726438_727973
   KEGG R04968; MetaNetX MNXR109257

30. (3R)-3-Hydroxypalmitoyl-[acyl-carrier-protein]:NADP+ oxidoreductase, EC 2.3.1.86
   NADP + R-3-hydroxypalmitoyl-acyl-carrierprotein- <-> H+ + NADPH + 3-oxohexadecanoyl-acp  (cytosol)
   Genes: NC_011144_1_1326487_1327887 or NC_011144_1_1526138_1527742 or NC_011144_1_1759508_1760245 or NC_011144_1_2136896_2138434 or NC_011144_1_2306868_2308439 or NC_011144_1_2389174_2390700 or NC_011144_1_2878991_2877495 or NC_011144_1_2881995_2880433 or NC_011144_1_3138353_3136779 or NC_011144_1_3489479_3490900 or NC_011144_1_3738703_3737072 or NC_011144_1_726438_727973
   KEGG R04543; MetaNetX MNXR94946

31. (3R)-3-Hydroxybutanoyl-[acyl-carrier protein]:NADP+ oxidoreductase, EC 2.3.1.86
   NADP + (R)-3-Hydroxybutanoyl-[acyl-carrier protein] <-> H+ + NADPH + Acetoacetyl-ACP  (cytosol)
   Genes: NC_011144_1_1326487_1327887 or NC_011144_1_1526138_1527742 or NC_011144_1_1759508_1760245 or NC_011144_1_2136896_2138434 or NC_011144_1_2306868_2308439 or NC_011144_1_2389174_2390700 or NC_011144_1_2878991_2877495 or NC_011144_1_2881995_2880433 or NC_011144_1_3138353_3136779 or NC_011144_1_3489479_3490900 or NC_011144_1_3738703_3737072 or NC_011144_1_726438_727973
   KEGG R04533; MetaNetX MNXR94951

32. acyl-[acyl-carrier-protein]:NAD+ oxidoreductase, EC 1.3.1.9
   H+ + NADH + trans-2,3-Dehydroacyl-[acyl-carrier protein] -> NAD + Acyl-[acyl-carrier protein]  (cytosol)
   Genes: NC_011144_1_23624_22857
   KEGG R01403; MetaNetX MNXR106970

33. (3R)-3-Hydroxypalmitoyl-[acyl-carrier protein] hydro-lyase, EC 4.2.1.59, 4.2.1.58, 4.2.1.60, 4.2.1.61
   R-3-hydroxypalmitoyl-acyl-carrierprotein- <-> H2O + 2-Hexadecenoyl-[acyl-carrier protein]  (cytosol)
   Genes: NC_011144_1_25713_25213

34. rxn07579, EC 1.3.1.9
   H+ + NADH + (2E)-Octadecenoyl-[acp] -> NAD + Stearoyl-[acyl-carrier protein]  (cytosol)
   Genes: NC_011144_1_23624_22857
   KEGG R07765; MetaNetX MNXR111353

35. 3-oxoacyl-[acyl-carrier-protein] synthase (n-C12:1), EC 2.3.1.179, 2.3.1.41
   H+ + Malonyl-acyl-carrierprotein- + cis-dec-3-enoyl-[acyl-carrier protein] -> CO2 + ACP + 3-oxo-cis-dodec-5-enoyl-[acyl-carrier protein]  (cytosol)
   Genes: NC_011144_1_1760695_1761966 or NC_011144_1_25168_23960

36. 3-oxoacyl-[acyl-carrier-protein] reductase (n-C12:1), EC 1.1.1.100
   H+ + NADPH + 3-oxo-cis-dodec-5-enoyl-[acyl-carrier protein] <-> NADP + (R)-3-hydroxy-cis-dodec-5-enoyl-[acyl-carrier protein]  (cytosol)
   Genes: NC_011144_1_1759508_1760245

37. 3-hydroxyacyl-[acyl-carrier-protein] dehydratase (n-C12:1), EC 4.2.1.59, 4.2.1.58, 4.2.1.60, 4.2.1.61
   (R)-3-hydroxy-cis-dodec-5-enoyl-[acyl-carrier protein] -> H2O + trans-3-cis-5-dodecenoyl-[acyl-carrier protein]  (cytosol)
   Genes: NC_011144_1_25713_25213

38. enoyl-[acyl-carrier-protein] reductase (NADH) (n-C12:1), EC 1.3.1.9
   H+ + NADH + trans-3-cis-5-dodecenoyl-[acyl-carrier protein] <-> NAD + cis-dodec-5-enoyl-[acyl-carrier protein]  (cytosol)
   Genes: NC_011144_1_23624_22857

39. 3-oxoacyl-[acyl-carrier-protein] synthase (n-C14:1), EC 2.3.1.179, 2.3.1.41
   H+ + Malonyl-acyl-carrierprotein- + cis-dodec-5-enoyl-[acyl-carrier protein] -> CO2 + ACP + 3-oxo-cis-myristol-7-eoyl-[acyl-carrier protein]  (cytosol)
   Genes: NC_011144_1_1760695_1761966 or NC_011144_1_25168_23960

40. 3-oxoacyl-[acyl-carrier-protein] reductase (n-C14:1), EC 1.1.1.100
   H+ + NADPH + 3-oxo-cis-myristol-7-eoyl-[acyl-carrier protein] <-> NADP + (R)-3-hydroxy-cis-myristol-7-eoyl-[acyl-carrier protein]  (cytosol)
   Genes: NC_011144_1_1759508_1760245

41. 3-hydroxyacyl-[acyl-carrier-protein] dehydratase (n-C14:1), EC 4.2.1.59, 4.2.1.58, 4.2.1.60, 4.2.1.61
   (R)-3-hydroxy-cis-myristol-7-eoyl-[acyl-carrier protein] -> H2O + trans-3-cis-7-myristoleoyl-[acyl-carrier protein]  (cytosol)
   Genes: NC_011144_1_25713_25213

42. enoyl-[acyl-carrier-protein] reductase (NADH) (n-C14:1), EC 1.3.1.9
   H+ + NADH + trans-3-cis-7-myristoleoyl-[acyl-carrier protein] <-> NAD + Tetradecenoyl-ACP  (cytosol)
   Genes: NC_011144_1_23624_22857

43. 3-oxoacyl-[acyl-carrier-protein] synthase (n-C16:1), EC 2.3.1.179, 2.3.1.41
   H+ + Malonyl-acyl-carrierprotein- + Tetradecenoyl-ACP -> CO2 + ACP + 3-oxo-cis-palm-9-eoyl-[acyl-carrier protein]  (cytosol)
   Genes: NC_011144_1_1760695_1761966 or NC_011144_1_25168_23960

44. 3-oxoacyl-[acyl-carrier-protein] reductase (n-C16:1), EC 1.1.1.100
   H+ + NADPH + 3-oxo-cis-palm-9-eoyl-[acyl-carrier protein] <-> NADP + (R)-3-hydroxy-cis-palm-9-eoyl-[acyl-carrier protein]  (cytosol)
   Genes: NC_011144_1_1759508_1760245

45. 3-hydroxyacyl-[acyl-carrier-protein] dehydratase (n-C16:1), EC 4.2.1.59, 4.2.1.58, 4.2.1.60, 4.2.1.61
   (R)-3-hydroxy-cis-palm-9-eoyl-[acyl-carrier protein] -> H2O + trans-3-cis-9-palmitoleoyl-[acyl-carrier protein]  (cytosol)
   Genes: NC_011144_1_25713_25213

46. enoyl-[acyl-carrier-protein] reductase (NADH) (n-C16:1), EC 1.3.1.9
   H+ + NADH + trans-3-cis-9-palmitoleoyl-[acyl-carrier protein] <-> NAD + Hexadecenoyl-ACP  (cytosol)
   Genes: NC_011144_1_23624_22857

47. 3-oxoacyl-[acyl-carrier-protein] synthase (n-C18:1), EC 2.3.1.179, 2.3.1.41
   H+ + Malonyl-acyl-carrierprotein- + Hexadecenoyl-ACP -> CO2 + ACP + 3-oxo-cis-vacc-11-enoyl-[acyl-carrier protein]  (cytosol)
   Genes: NC_011144_1_1760695_1761966 or NC_011144_1_25168_23960

48. 3-oxoacyl-[acyl-carrier-protein] reductase (n-C18:1), EC 1.1.1.100
   H+ + NADPH + 3-oxo-cis-vacc-11-enoyl-[acyl-carrier protein] <-> NADP + (R)-3-hydroxy-cis-vacc-11-enoyl-[acyl-carrier protein]  (cytosol)
   Genes: NC_011144_1_1759508_1760245

49. 3-hydroxyacyl-[acyl-carrier-protein] dehydratase (n-C18:1), EC 4.2.1.59, 4.2.1.58, 4.2.1.60, 4.2.1.61
   (R)-3-hydroxy-cis-vacc-11-enoyl-[acyl-carrier protein] -> H2O + trans-3-cis-11-vacceoyl-[acyl-carrier protein]  (cytosol)
   Genes: NC_011144_1_25713_25213

50. enoyl-[acyl-carrier-protein] reductase (NADH) (n-C18:1), EC 1.3.1.9
   H+ + NADH + trans-3-cis-11-vacceoyl-[acyl-carrier protein] <-> NAD + Octadecenoyl-ACP  (cytosol)
   Genes: NC_011144_1_23624_22857

51. b-ketoacyl synthetase (Iso-C14:0), EC 2.3.1.179, 2.3.1.41
   12 H+ + 8 NADPH + 4 Malonyl-acyl-carrierprotein- + Iso-C6:0 ACP -> 4 CO2 + 4 H2O + 8 NADP + 4 ACP + Iso-C14:0 ACP  (cytosol)
   Genes: NC_011144_1_1760695_1761966 or NC_011144_1_25168_23960

52. b-ketoacyl synthetase (Iso-C15:0), EC 2.3.1.179, 2.3.1.41
   12 H+ + 8 NADPH + 4 Malonyl-acyl-carrierprotein- + Iso-C7:0 ACP -> 4 CO2 + 4 H2O + 8 NADP + 4 ACP + iso-C15:0 ACP  (cytosol)
   Genes: NC_011144_1_1760695_1761966 or NC_011144_1_25168_23960

53. b-ketoacyl synthetase (C15:0), EC 2.3.1.179, 2.3.1.41
   15 H+ + 10 NADPH + 5 Malonyl-acyl-carrierprotein- + Fatty Acid (n-C5:0 ACP) -> 5 CO2 + 5 H2O + 10 NADP + 5 ACP + pentadecanoyl-ACP (n-C15:0ACP)  (cytosol)
   Genes: NC_011144_1_1760695_1761966 or NC_011144_1_25168_23960

54. b-ketoacyl synthetase (Iso-C16:0), EC 2.3.1.179, 2.3.1.41
   15 H+ + 10 NADPH + 5 Malonyl-acyl-carrierprotein- + Iso-C6:0 ACP -> 5 CO2 + 5 H2O + 10 NADP + 5 ACP + Iso-C16:0 ACP  (cytosol)
   Genes: NC_011144_1_1760695_1761966 or NC_011144_1_25168_23960

55. b-ketoacyl synthetase (C17:0), EC 2.3.1.179, 2.3.1.41
   18 H+ + 12 NADPH + 6 Malonyl-acyl-carrierprotein- + Fatty Acid (n-C5:0 ACP) -> 6 CO2 + 6 H2O + 12 NADP + 6 ACP + heptadecanoyl-ACP (n-C17:0ACP)  (cytosol)
   Genes: NC_011144_1_1760695_1761966 or NC_011144_1_25168_23960

56. MALONYL-ACPDECARBOX-RXN, EC 2.3.1.179, 2.3.1.41
   H+ + Malonyl-acyl-carrierprotein- -> CO2 + Acetyl-ACP  (cytosol)
   Genes: NC_011144_1_1760695_1761966 or NC_011144_1_25168_23960

57. Acyl-[acyl-carrier-protein]:malonyl-[acyl-carrier-protein] C-acyltransferase (decarboxylating), EC 2.3.1.179, 2.3.1.41
   H+ + Malonyl-acyl-carrierprotein- + Acetyl-ACP -> CO2 + Acetoacetyl-ACP + ACP  (cytosol)
   Genes: NC_011144_1_1326487_1327887 or NC_011144_1_1526138_1527742 or NC_011144_1_1760695_1761966 or NC_011144_1_1866326_1865367 or NC_011144_1_2136896_2138434 or NC_011144_1_2306868_2308439 or NC_011144_1_2389174_2390700 or NC_011144_1_25168_23960 or NC_011144_1_2878991_2877495 or NC_011144_1_2881995_2880433 or NC_011144_1_3138353_3136779 or NC_011144_1_3489479_3490900 or NC_011144_1_3738703_3737072 or NC_011144_1_726438_727973
   KEGG R04355; MetaNetX MNXR100912

Genes: NC_011144_1_1326487_1327887, NC_011144_1_1526138_1527742, NC_011144_1_2136896_2138434, NC_011144_1_2306868_2308439, NC_011144_1_23624_22857, NC_011144_1_2389174_2390700, NC_011144_1_2878991_2877495, NC_011144_1_2881995_2880433, NC_011144_1_3138353_3136779, NC_011144_1_3489479_3490900, NC_011144_1_3738703_3737072, NC_011144_1_726438_727973, NC_011144_1_25713_25213, NC_011144_1_1759508_1760245, NC_011144_1_1760695_1761966, NC_011144_1_1866326_1865367, NC_011144_1_25168_23960